1310.8 (emmamglass/Bacterial_Pathogens_GENRE_Database): Styrene degradation
Organism: Streptococcus sobrinus
3 reactions and 5 genes.
The model file names no subsystems; reactions are grouped by the subsystem or pathway that their identifiers have in BiGG, VMH, KEGG or MetaCyc, so a group may be only a fragment of its pathway.
The model names genes by KEGG entries, such as ssob:DK181_04800. These are probably homologs, not this organism's own genes.

1. rxn03704, EC 1.13.11.2
   3-Vinylcatechol + O2 => 2-Hydroxy-6-oxoocta-2,4,7-trienoate + H+  (cytosol)
   Genes: ssob:DK181_04800 or vao:FA707_07715

2. Acrylamidase, EC 3.5.1.4
   Acrylamide + H2O => Acrylate + NH3  (cytosol)
   Genes: fbt:D770_25305 or lagg:B0E33_10030

3. NIT2 (NITRILASE 2), EC 3.5.5.1
   NH3 + PACT => Benzyl cyanide + 2 H2O + H+  (cytosol)
   Genes: lrs:PX52LOC_04805